Fructose and mannose metabolism in Listeria monocytogenes FSL R2-561
Subsystem of AGORA 1.03 Listeria monocytogenes FSL R2-561, a genome-scale metabolic model of Listeria monocytogenes FSL R2-561. It holds 8 reactions and 10 genes.

reaction | equation | compartment | EC | gene rule | PMID
FBA2: D-Fructose 1-Phosphate D-Glyceraldehyde-3-Phosphate-Lyase | D-Fructose 1-phosphate ⇌ Dihydroxyacetone phosphate + D-Glyceraldehyde | cytosol | 4.1.2.13 | 393126.8.peg.2650 or 393126.8.peg.2222 | -
RMPA: Rhamnulose-1-phosphate aldolase | L-Rhamnulose 1-phosphate ⇌ Dihydroxyacetone phosphate + (S)-lactaldehyde | cytosol | 4.1.2.19 | 393126.8.peg.2956 | -
HEX7: Hexokinase (D-Fructose:ATP) | ATP + D-Fructose → ADP + D-Fructose 6-phosphate + H+ | cytosol | 2.7.1.1, 2.7.1.4 | 393126.8.peg.798 or 393126.8.peg.835 | -
MAN6PI: Mannose-6-Phosphate Isomerase | D-Mannose 6-phosphate ⇌ D-Fructose 6-phosphate | cytosol | 5.3.1.8 | 393126.8.peg.2199 | -
SBTPD: sorbitol-6-phosphate dehydrogenase | NAD+ + D-Sorbitol 6-phosphate ⇌ D-Fructose 6-phosphate + H+ + NADH | cytosol | 1.1.1.140 | 393126.8.peg.559 | -
PMANM: Phosphomannomutase | D-Mannose 1-phosphate ⇌ D-Mannose 6-phosphate | cytosol | 5.4.2.8 | 393126.8.peg.2562 | -
RMI: L-rhamnose isomerase | L-Rhamnose ⇌ L-Rhamnulose | cytosol | 5.3.1.14 | 393126.8.peg.2957 | -
RMK: rhamnulokinase | ATP + L-Rhamnulose → ADP + H+ + L-Rhamnulose 1-phosphate | cytosol | 2.7.1.5 | 393126.8.peg.2958 | -